Reactions with no subsystem in Achromobacter xylosoxidans
Subsystem of Achromobacter xylosoxidans GCA_001276035.1 (cristalzucsd/Achromobacter_xylosoxidans), a genome-scale metabolic model of Achromobacter xylosoxidans. It holds 19 reactions and 9 genes.

reaction | equation | compartment | EC | gene rule | PMID
SPODMpp: Superoxide dismutase | 2 H+ + 2 Superoxide anion => O2 + Hydrogen peroxide | periplasm | 1.15.1.1 | G_KOQ52681__46__1 or G_KOQ52681__46__1 or G_KOQ41502__46__1 or G_KOQ47760__46__1 | -
DSBCGT: DsbC:glutathione thiotransferase | Protein disulfide isomerase II (oxidized) + 2 Reduced glutathione => Protein disulfide isomerase II (reduced) + Oxidized glutathione | periplasm | - | G_KOQ48237__46__1 | -
NADHPO: NADH peroxidase | H+ + Hydrogen peroxide + NADH => NAD+ + 2 H2O | cytoplasm | 1.11.1.1 | G_KOQ35862__46__1 | -
AMPEP42: Aminopeptidase | H2O + L alanylglycine <=> L-Alanine + Glycine | cytoplasm | - | - | -
BIOMASS_core: E. coli biomass objective function (iML1515) - core - with 75.37 GAM estimate | 0.000714625 10-Formyltetrahydrofolate [cytoplasm] + 0.000714625 Pyridoxal 5'-phosphate [cytoplasm] + 0.000492846 Two disacharide linked murein units, tripeptide crosslinked tetrapeptide (A2pm->D-ala) (middle of chain) [periplasm] + 0.192098 L-Threonine [cytoplasm] + 0.000714625 Reduced glutathione [cytoplasm] + 0.000714625 Thiamine diphosphate [cytoplasm] + 0.000255337 Nickel [cytoplasm] + 0.000546247 Manganese [cytoplasm] + 2.24322e-05 Molybdopterin guanine dinucleotide [cytoplasm] + 0.000714625 Siroheme [cytoplasm] + 0.279582 L-Serine [cytoplasm] + 0.176177 CTP [cytoplasm] + 0.000894083 Acetyl-CoA [cytoplasm] + 0.237993 L-Arginine [cytoplasm] + 0.315858 L-Aspartate [cytoplasm] + 0.00109567 Two linked disacharide tripeptide murein units (uncrosslinked, middle of chain) [periplasm] + 0.000714625 5-Methyltetrahydrofolate [cytoplasm] + 0.00586762 NAD+ [cytoplasm] + 0.00685773 Magnesium [cytoplasm] + 0.438244 L-Methionine [cytoplasm] + 0.010287 Ammonium [cytoplasm] + 0.000714625 Chorismate [cytoplasm] + 0.000269566 Zinc [cytoplasm] + 0.000714625 Ubiquinol-8 [cytoplasm] + 0.550902 L-Tyrosine [cytoplasm] + 0.0116256 L-Cysteine [cytoplasm] + 0.000714625 S-Adenosyl-L-methionine [cytoplasm] + 0.280834 L-Tryptophan [cytoplasm] + 0.111063 L-Lysine [cytoplasm] + 75.4606 ATP [cytoplasm] + 0.000714625 5,6,7,8-Tetrahydrofolate [cytoplasm] + 0.0197853 DTTP [cytoplasm] + 0.126409 Phosphatidylethanolamine (dihexadecanoyl, n-C16:0) [periplasm] + 0.0303372 Phosphatidylglycerol (dihexadecanoyl, n-C16:0) [periplasm] + 0.302691 Glycogen [cytoplasm] + 0.0417704 DCTP [cytoplasm] + 0.00842653 Cardiolipin (tetrahexadecanoyl, n-C16:0) [periplasm] + 0.000282021 Cardiolipin (tetraoctadec-11-enoyl, n-C18:1) [periplasm] + 0.00423127 Phosphatidylethanolamine (dioctadec-11-enoyl, n-C18:1) [periplasm] + 1.97629e-05 Co2+ [cytoplasm] + 0.0834495 UTP [cytoplasm] + 0.154303 Potassium [cytoplasm] + 0.00530832 Fe2+ [cytoplasm] + 0.0197611 DATP [cytoplasm] + 0.00143246 NADP+ [cytoplasm] + 0.169985 L-Glutamate [cytoplasm] + 0.385286 L-Isoleucine [cytoplasm] + 0.000714625 Heme O [cytoplasm] + 0.00438347 Two linked disacharide tetrapeptide murein units (uncrosslinked, middle of chain) [periplasm] + 0.0839953 L-Glutamine [cytoplasm] + 0.00101551 Phosphatidylglycerol (dioctadec-11-enoyl, n-C18:1) [periplasm] + 0.00617235 Iron (Fe3+) [cytoplasm] + 2.24322e-05 Molybdopterin cytosine dinucleotide [cytoplasm] + 0.166992 L-Alanine [cytoplasm] + 0.537977 L-Phenylalanine [cytoplasm] + 0.000714625 5,10-Methylenetetrahydrofolate [cytoplasm] + 0.000560476 Copper [cytoplasm] + 0.000176253 Undecaprenyl diphosphate [cytoplasm] + 0.0152015 KDO(2)-lipid IV(A) [extracellular] + 70.457 H2O [cytoplasm] + 0.00411464 Calcium [cytoplasm] + 0.0813022 Glycine [cytoplasm] + 9.93425e-05 Malonyl CoA [cytoplasm] + 0.00443805 Two disacharide linked murein units, tetrapeptide corsslinked tetrapeptide (A2pm->D-ala) (middle of chain) [periplasm] + 0.00411464 Chloride [cytoplasm] + 0.00802618 Phosphatidylethanolamine (dihexadec-9enoyl, n-C16:1) [periplasm] + 0.00822014 L-Histidine [cytoplasm] + 2.05534e-05 [2Fe-2S] iron-sulfur cluster [cytoplasm] + 0.000714625 Riboflavin [cytoplasm] + 0.00192628 Phosphatidylglycerol (dihexadec-9-enoyl, n-C16:1) [periplasm] + 0.00342926 Sulfate [cytoplasm] + 0.106617 Putrescine [cytoplasm] + 0.17603 GTP [cytoplasm] + 6.4092e-06 Biotin [cytoplasm] + 0.000714625 Protoheme [cytoplasm] + 0.00107354 NADPH [cytoplasm] + 0.241178 L-Valine [cytoplasm] + 0.319096 L-Proline [cytoplasm] + 5.53361e-06 Molybdate [cytoplasm] + 0.000205534 [4Fe-4S] iron-sulfur cluster [cytoplasm] + 0.000144207 NADH [cytoplasm] + 0.00184585 CoA [cytoplasm] + 0.192098 L-Asparagine [cytoplasm] + 0.315858 L-Leucine [cytoplasm] + 0.00054824 Three disacharide linked murein units (tetrapeptide crosslinked tetrapeptide (A2pm->D-ala) & tetrapeptide corsslinked tetrapeptide (A2pm->D-ala)) (middle of chain) [periplasm] + 0.0417354 DGTP [cytoplasm] + 0.000714625 FAD [cytoplasm] + 0.000314051 Succinyl-CoA [cytoplasm] + 0.000535079 Cardiolipin (tetrahexadec-9-enoyl, n-C16:1) [periplasm] => 75.3772 H+ [cytoplasm] + 75.3772 ADP [cytoplasm] + 75.3741 Phosphate [cytoplasm] + 0.642056 Diphosphate [cytoplasm] | several | - | - | -
AMPEP122: Aminopeptidase | H2O + Ala Gln <=> L-Glutamine + L-Alanine | cytoplasm | - | - | -
AMPEP52: Aminopeptidase | H2O + Ala L glu L <=> L-Glutamate + L-Alanine | cytoplasm | - | - | -
AMPEP72: Aminopeptidase | H2O + Ala His <=> L-Alanine + L-Histidine | cytoplasm | - | - | -
AMPEP62: Aminopeptidase | H2O + Ala Leu <=> L-Alanine + L-Leucine | cytoplasm | - | - | -
AMPEP22: Aminopeptidase | H2O + Ala L Thr L <=> L-Threonine + L-Alanine | cytoplasm | - | - | -
AMPEP142: Aminopeptidase | H2O + Met L ala L <=> L-Methionine + L-Alanine | cytoplasm | - | - | -
BIOMASS_WT: E. coli biomass objective function (iML1515) - WT - with 75.37 GAM estimate | 0.000223 10-Formyltetrahydrofolate [cytoplasm] + 0.000223 Pyridoxal 5'-phosphate [cytoplasm] + 0.000605 Two disacharide linked murein units, tripeptide crosslinked tetrapeptide (A2pm->D-ala) (middle of chain) [periplasm] + 0.246506 L-Threonine [cytoplasm] + 0.000223 Adenosylcobalamin [cytoplasm] + 0.000223 Reduced glutathione [cytoplasm] + 0.000223 Thiamine diphosphate [cytoplasm] + 0.000307 Nickel [cytoplasm] + 0.000658 Manganese [cytoplasm] + 7e-06 Molybdopterin guanine dinucleotide [cytoplasm] + 0.000223 Siroheme [cytoplasm] + 0.209684 L-Serine [cytoplasm] + 0.129799 CTP [cytoplasm] + 0.000279 Acetyl-CoA [cytoplasm] + 0.28742 L-Arginine [cytoplasm] + 0.234232 L-Aspartate [cytoplasm] + 0.001345 Two linked disacharide tripeptide murein units (uncrosslinked, middle of chain) [periplasm] + 0.000223 5-Methyltetrahydrofolate [cytoplasm] + 0.001787 NAD+ [cytoplasm] + 0.008253 Magnesium [cytoplasm] + 0.149336 L-Methionine [cytoplasm] + 0.012379 Ammonium [cytoplasm] + 0.000223 Chorismate [cytoplasm] + 0.000324 Zinc [cytoplasm] + 0.000223 Ubiquinol-8 [cytoplasm] + 0.133993 L-Tyrosine [cytoplasm] + 0.088988 L-Cysteine [cytoplasm] + 0.000223 S-Adenosyl-L-methionine [cytoplasm] + 0.055234 L-Tryptophan [cytoplasm] + 0.333448 L-Lysine [cytoplasm] + 75.5522 ATP [cytoplasm] + 0.000223 5,6,7,8-Tetrahydrofolate [cytoplasm] + 0.024805 DTTP [cytoplasm] + 0.044164 Phosphatidylethanolamine (dihexadecanoyl, n-C16:0) [periplasm] + 0.010599 Phosphatidylglycerol (dihexadecanoyl, n-C16:0) [periplasm] + 0.154187 Glycogen [cytoplasm] + 0.025612 DCTP [cytoplasm] + 0.002944 Cardiolipin (tetrahexadecanoyl, n-C16:0) [periplasm] + 0.00118 Cardiolipin (tetraoctadec-11-enoyl, n-C18:1) [periplasm] + 0.008151 Core oligosaccharide lipid A [extracellular] + 0.017704 Phosphatidylethanolamine (dioctadec-11-enoyl, n-C18:1) [periplasm] + 2.4e-05 Co2+ [cytoplasm] + 0.140101 UTP [cytoplasm] + 0.18569 Potassium [cytoplasm] + 0.006388 Fe2+ [cytoplasm] + 0.024805 DATP [cytoplasm] + 0.000112 NADP+ [cytoplasm] + 0.255712 L-Glutamate [cytoplasm] + 0.006744 Spermidine [cytoplasm] + 0.282306 L-Isoleucine [cytoplasm] + 0.000223 Heme O [cytoplasm] + 0.005381 Two linked disacharide tetrapeptide murein units (uncrosslinked, middle of chain) [periplasm] + 0.255712 L-Glutamine [cytoplasm] + 0.004249 Phosphatidylglycerol (dioctadec-11-enoyl, n-C18:1) [periplasm] + 0.007428 Iron (Fe3+) [cytoplasm] + 7e-06 Molybdopterin cytosine dinucleotide [cytoplasm] + 0.499149 L-Alanine [cytoplasm] + 0.180021 L-Phenylalanine [cytoplasm] + 0.000223 5,10-Methylenetetrahydrofolate [cytoplasm] + 0.000223 2-Demethylmenaquinol 8 [cytoplasm] + 0.000674 Copper [cytoplasm] + 3e-06 Lipoate (protein bound) [cytoplasm] + 5.5e-05 Undecaprenyl diphosphate [cytoplasm] + 70.0288 H2O [cytoplasm] + 0.004952 Calcium [cytoplasm] + 0.595297 Glycine [cytoplasm] + 3.1e-05 Malonyl CoA [cytoplasm] + 0.005448 Two disacharide linked murein units, tetrapeptide corsslinked tetrapeptide (A2pm->D-ala) (middle of chain) [periplasm] + 0.000223 Menaquinol 8 [cytoplasm] + 0.004952 Chloride [cytoplasm] + 0.03435 Phosphatidylethanolamine (dihexadec-9enoyl, n-C16:1) [periplasm] + 0.092056 L-Histidine [cytoplasm] + 2.5e-05 [2Fe-2S] iron-sulfur cluster [cytoplasm] + 0.000223 Riboflavin [cytoplasm] + 0.008244 Phosphatidylglycerol (dihexadec-9-enoyl, n-C16:1) [periplasm] + 0.004126 Sulfate [cytoplasm] + 0.03327 Putrescine [cytoplasm] + 0.209121 GTP [cytoplasm] + 2e-06 Biotin [cytoplasm] + 0.000223 Protoheme [cytoplasm] + 0.000335 NADPH [cytoplasm] + 0.411184 L-Valine [cytoplasm] + 0.214798 L-Proline [cytoplasm] + 7e-06 Molybdate [cytoplasm] + 0.000248 [4Fe-4S] iron-sulfur cluster [cytoplasm] + 4.5e-05 NADH [cytoplasm] + 0.000168 CoA [cytoplasm] + 0.234232 L-Asparagine [cytoplasm] + 0.437778 L-Leucine [cytoplasm] + 0.000223 Enterochelin [cytoplasm] + 0.000673 Three disacharide linked murein units (tetrapeptide crosslinked tetrapeptide (A2pm->D-ala) & tetrapeptide corsslinked tetrapeptide (A2pm->D-ala)) (middle of chain) [periplasm] + 0.025612 DGTP [cytoplasm] + 0.000223 FAD [cytoplasm] + 9.8e-05 Succinyl-CoA [cytoplasm] + 0.00229 Cardiolipin (tetrahexadec-9-enoyl, n-C16:1) [periplasm] => 75.3772 H+ [cytoplasm] + 75.3772 ADP [cytoplasm] + 75.3732 Phosphate [cytoplasm] + 0.749831 Diphosphate [cytoplasm] | several | - | - | -
AMPEP92: Aminopeptidase | H2O + Gly Met <=> L-Methionine + Glycine | cytoplasm | - | - | -
AMPEP32: Aminopeptidase | H2O + Gly Gln <=> L-Glutamine + Glycine | cytoplasm | - | - | -
DSBDR: DsbD reductase | Fused thiol:disulfide interchange protein (oxidized) + Reduced thioredoxin => Fused thiol:disulfide interchange protein (reduced) + Oxidized thioredoxin | cytoplasm | - | G_KOQ51594__46__1 and G_KOQ38247__46__1 | -
GRXR: Glutaredoxin reductase | 2 Reduced glutathione + Glutaredoxin (oxidized) => Glutaredoxin (reduced) + Oxidized glutathione | cytoplasm | 1.8.4.2 | G_KOQ38247__46__1 | -
DSBGGT: DsbG:glutathione thiotransferase | Periplasmic disulfide isomerase/thiol-disulphide oxidase (oxidized) + 2 Reduced glutathione => Oxidized glutathione + Periplasmic disulfide isomerase/thiol-disulphide oxidase (reduced) | periplasm | - | G_KOQ45583__46__1 | -
PYROXIMA: Pyruvate oximation | Pyruvate + H+ + Hydroxylamine => H2O + Pyruvic oxime | periplasm | - | none (spontaneous) | -
POD: Pyruvic oxime dioxygenase | O2 + Pyruvic oxime => Pyruvate + 2 H+ + Nitrite | periplasm | - | G_KOQ54004__46__1 | -

Genes: G_KOQ52681__46__1, G_KOQ41502__46__1, G_KOQ47760__46__1, G_KOQ48237__46__1, G_KOQ35862__46__1, G_KOQ51594__46__1, G_KOQ38247__46__1, G_KOQ45583__46__1, G_KOQ54004__46__1